model_1 (rafaefarrukh/BSc_Thesis): Exchange and demand reactions
Organism: an organism or community that the file does not name
4 reactions.

Boundary reactions, extracellular space, both ways: Trans 4 Hydroxy L proline.
Boundary reactions, cytosol, leaves the system: Heme O C49H56FeN4O5; Lipoate (protein bound); Siroheme.